Terpenoid backbone biosynthesis in Pseudomonas putida KT2440
Subsystem of Pseudomonas_putida_KT2440_SEED_model (auz107/DS_Lab), a genome-scale metabolic model of Pseudomonas putida KT2440. It holds 8 reactions and 7 genes.
The model file names no subsystems; reactions are grouped by the subsystem or pathway that their identifiers have in BiGG, VMH, KEGG or MetaCyc, so a group may be only a fragment of its pathway.

reaction | equation | compartment | EC | gene rule | PMID
rxn03958: 1-Deoxy-D-xylulose-5-phosphate isomeroreductase | NADP + 2-C-methyl-D-erythritol4-phosphate <=> NADPH + H+ + 1-deoxy-D-xylulose5-phosphate | cytosol | 1.1.1.267 | peg.1584 | -
rxn08756: 1-hydroxy-2-methyl-2-(E)-butenyl 4-diphosphate reductase (ipdp) | NADH + H+ + 1-Hydroxy-2-methyl-2-butenyl 4-diphosphate => H2O + NAD + Isopentenyldiphosphate | cytosol | 1.17.1.2 | peg.598 | -
rxn01213: Dimethylallyl-diphosphate:isopentenyl-diphosphate | Isopentenyldiphosphate + DMAPP => PPi + Geranyldiphosphate | cytosol | 2.5.1.10 | peg.521 | -
rxn01466: Geranyl-diphosphate:isopentenyl-diphosphate geranyltrans-transferase | Isopentenyldiphosphate + Geranyldiphosphate => PPi + Farnesyldiphosphate | cytosol | 2.5.1.10 | peg.521 | -
rxn00830: Isopentenyl-diphosphate delta3-delta2-isomerase | Isopentenyldiphosphate <=> DMAPP | cytosol | 5.3.3.2 | peg.558 | -
rxn03907: CTP: 2-C-Methyl-D-erythritol 4-phosphate cytidylyltransferase | CTP + 2-C-methyl-D-erythritol4-phosphate <=> PPi + 4--cytidine5-diphospho-2-C-methyl-D-erythritol | cytosol | 2.7.7.60 | peg.1601 | -
rxn03908: ATP: 4-(Cytidine 5'-diphospho)-2-C-methyl-D-erythritol | ATP + 4--cytidine5-diphospho-2-C-methyl-D-erythritol <=> ADP + 2-phospho-4--cytidine5-diphospho-2-C-methyl-D-erythritol | cytosol | 2.7.1.148 | peg.714 | -
rxn03910: 2-Phospho-4-(cytidine 5'-diphospho)-2-C-methyl-D-erythritol | 2-phospho-4--cytidine5-diphospho-2-C-methyl-D-erythritol <=> CMP + 2-C-methyl-D-erythritol2-4-cyclodiphosphate | cytosol | 4.6.1.12 | peg.1605 | -